Cardiolipin Biosynthesis CL(i-13:0/14:0/i-15:0/22:0) (SMP0310668, PW316325)

Organism: Mus musculus
Category: Metabolite Pathway / Metabolic
Propagated by homology from PW233273

Description:
Cardiolipin (CL) is an important component of the inner mitochondrial membrane where it constitutes about 20% of the total lipid composition. It is essential for the optimal function of numerous enzymes that are involved in mitochondrial energy metabolism (Wikipedia). Cardiolipin biosynthesis occurs mainly in the mitochondria, but there also exists an alternative synthesis route for CDP-diacylglycerol that takes place in the endoplasmic reticulum. This second route may supplement this pathway. All membrane-localized enzymes are coloured dark green in the image. First, dihydroxyacetone phosphate (or glycerone phosphate) from glycolysis is used by the cytosolic enzyme glycerol-3-phosphate dehydrogenase [NAD(+)] to synthesize sn-glycerol 3-phosphate. Second, the mitochondrial outer membrane enzyme glycerol-3-phosphate acyltransferase esterifies an acyl-group to the sn-1 position of sn-glycerol 3-phosphate to form 1-acyl-sn-glycerol 3-phosphate (lysophosphatidic acid or LPA). Third, the enzyme 1-acyl-sn-glycerol-3-phosphate acyltransferase converts LPA into phosphatidic acid (PA or 1,2-diacyl-sn-glycerol 3-phosphate) by esterifying an acyl-group to the sn-2 position of the glycerol backbone. PA is then transferred to the inner mitochondrial membrane to continue cardiolipin synthesis. Fourth, magnesium-dependent phosphatidate cytidylyltransferase catalyzes the conversion of PA into CDP-diacylglycerol. Fifth, CDP-diacylglycerol--glycerol-3-phosphate 3-phosphatidyltransferase synthesizes phosphatidylglycerophosphate (PGP). Sixth, phosphatidylglycerophosphatase and protein-tyrosine phosphatase dephosphorylates PGP to form phosphatidylglycerol (PG). Last, cardiolipin synthase catalyzes the synthesis of cardiolipin by transferring a phosphatidyl group from a second CDP-diacylglycerol to PG. It requires a divalent metal cation cofactor.

Reactions among these elements:
1. Dihydroxyacetone phosphate + NADH => Glycerol 3-phosphate + NAD; enzyme: Glycerol-3-phosphate dehydrogenase [NAD(+)], cytoplasmic (Gpd1)
2. Isotridecanoyl-CoA + Glycerol 3-phosphate => Coenzyme A + LysoPA(i-13:0/0:0); enzyme: Glycerol-3-phosphate acyltransferase

Proteins:
Glycerol-3-phosphate dehydrogenase [NAD(+)], cytoplasmic (Gpd1, P13707); Glycerol-3-phosphate dehydrogenase [NAD(+)], cytoplasmic (Gpd1, Q5DTS5); 1-Acyl-sn-glycerol-3-phosphate acyltransferase epsilon (Agpat5, Q9D1E8); 1-acyl-sn-glycerol-3-phosphate acyltransferase epsilon (Agpat5, Q8CGN6); Phosphatidate cytidylyltransferase 2 (Cds2, Q99L43); Phosphatidate cytidylyltransferase 2 (Cds2, Q6NSU1); CDP-diacylglycerol--glycerol-3-phosphate 3-phosphatidyltransferase, mitochondrial (Pgs1, Q8BHF7); CDP-diacylglycerol--glycerol-3-phosphate 3-phosphatidyltransferase, mitochondrial (Pgs1, Q8R4R7); Phosphatidylglycerophosphatase and protein-tyrosine phosphatase 1 (Ptpmt1, Q66GT5); Phosphatidylglycerophosphatase and protein-tyrosine phosphatase 1 (Ptpmt1, Q9D622); Glycerol-3-phosphate acyltransferase; Cardiolipin synthase

Genes in the diagram:
Gpam, Crls1

Metabolites:
Coenzyme A; Cytidine monophosphate; Cytidine triphosphate; Dihydroxyacetone phosphate; Glycerol 3-phosphate; Hydrogen Ion; Isotridecanoyl-CoA; LysoPA(i-13:0/0:0); NAD; NADH; PG(16:0/16:0); Phosphate; Pyrophosphate; Tetradecanoyl-CoA ; Water

References:
PMID 3027100, PMID 3755721, PMID 3015943, PMID 1721057, PMID 16682971, PMID 16141072